One subsystem of Escherichia_23 (cgj-tang/MAMBO_MCMC_run), a genome-scale metabolic model of Escherichia coli O26:H11 str. 11368: 8 reactions and 8 genes.
The model file names no subsystems; reactions are grouped by the subsystem or pathway that their identifiers have in BiGG, VMH, KEGG or MetaCyc, so a group may be only a fragment of its pathway.

reaction | equation | compartment | EC | gene rule | PMID
carbonate hydro lyase carbon dioxide forming | H+ + H2CO3 <=> H2O + CO2 | cytosol_0 | 4.2.1.1 | (fig|573235.3.peg.374) or (fig|573235.3.peg.130) | -
ammonia NAD oxidoreductase | H2O + NAD + NH3 <=> NADH + 2 H+ + Hydroxylamine | cytosol_0 | 1.7.1.10, 1.7.99.1 | fig|573235.3.peg.1021 | -
ammonia:ferricytochrome-c oxidoreductase | 2 H2O + NH3 + 6 Cytochrome c3+ <=> 8 H+ + Nitrite + 6 Cytochrome c2+ | cytosol_0 | 1.7.2.2 | fig|573235.3.peg.5356 | -
ammonium-hydroxide:NADP+ oxidoreductase | 3 NADH + 5 H+ + Nitrite => 2 H2O + 3 NAD + NH3 | cytosol_0 | 1.6.6.-, 1.7.1.15, 1.7.1.4 | (fig|573235.3.peg.4562) and unknown gene and (fig|573235.3.peg.4561) | -
nitrite NADP oxidoreductase | H2O + NADP + Nitrite <=> NADPH + H+ + Nitrate | cytosol_0 | 1.7.1.2, 1.7.1.3 | fig|573235.3.peg.109 | -
Nitrite reductase NADPH | 3 NADPH + 5 H+ + Nitrite => 2 H2O + 3 NADP + NH3 | cytosol_0 | 1.7.1.4 | (fig|573235.3.peg.4561) or (fig|573235.3.peg.4562) | -
Cyanate C-N-lyase | H+ + H2CO3 + Cyanate <=> CO2 + Carbamate | cytosol_0 | 4.2.1.104 | fig|573235.3.peg.375 | -
carbamate hydro-lyase | 2 H+ + Carbamate <=> CO2 + NH3 | cytosol_0 | 3.5.1.110, 4.2.1.104 | fig|573235.3.peg.375 | -

Subsystem: Nitrogen metabolism